One subsystem of Lactobacillus sakei strain RI-496 (Tjmoutinho/Lactobacillus), a genome-scale metabolic model of Latilactobacillus sakei: 10 reactions and 9 genes.
The model file names no subsystems; reactions are grouped by the subsystem or pathway that their identifiers have in BiGG, VMH, KEGG or MetaCyc, so a group may be only a fragment of its pathway.

- ATP + 4--cytidine5-diphospho-2-C-methyl-D-erythritol <-> ADP + H+ + 2-phospho-4--cytidine5-diphospho-2-C-methyl-D-erythritol in the cytosol. ATP:4-(Cytidine 5'-diphospho)-2-C-methyl-D-erythritol 2-phosphotransferase (EC 2.7.1.148), encoded by 1599__SBML_DOT?SBML_DOT__peg_._1808.
- ATP + Mevalonic acid <-> ADP + H+ + 5-phosphomevalonate in the cytosol. ATP:(R)-mevalonate 5-phosphotransferase (EC 2.7.1.36), encoded by 1599__SBML_DOT?SBML_DOT__peg_._17 or 1599__SBML_DOT?SBML_DOT__peg_._1664.
- ATP + H+ + 5-phosphomevalonate <-> ADP + 5-diphosphomevalonate in the cytosol. ATP:(R)-5-phosphomevalonate phosphotransferase (EC 2.7.4.2), encoded by 1599__SBML_DOT?SBML_DOT__peg_._15.
- ATP + 5-diphosphomevalonate -> ADP + Phosphate + CO2 + Isopentenyldiphosphate in the cytosol. ATP:(R)-5-diphosphomevalonate carboxy-lyase (adding ATP; isopentenyl-diphosphate-forming) (EC 4.1.1.33), encoded by 1599__SBML_DOT?SBML_DOT__peg_._16.
- Isopentenyldiphosphate <-> DMAPP in the cytosol. Isopentenyl-diphosphate delta3-delta2-isomerase (EC 5.3.3.2), encoded by 1599__SBML_DOT?SBML_DOT__peg_._14.
- Isopentenyldiphosphate + DMAPP -> PPi + H+ + Geranyldiphosphate in the cytosol. Dimethylallyl-diphosphate:isopentenyl-diphosphate (EC 2.5.1.1), encoded by 1599__SBML_DOT?SBML_DOT__peg_._1506.
- Isopentenyldiphosphate + Geranyldiphosphate -> PPi + H+ + Farnesyldiphosphate in the cytosol. Geranyl-diphosphate:isopentenyl-diphosphate geranyltrans-transferase (EC 2.5.1.10), encoded by 1599__SBML_DOT?SBML_DOT__peg_._1506 or 1599__SBML_DOT?SBML_DOT__peg_._1506.
- 8 Isopentenyldiphosphate + Farnesyldiphosphate <-> 8 PPi + 8 H+ + Bactoprenyl diphosphate in the cytosol. Undecaprenyl diphosphate synthase (EC 2.5.1.31), encoded by 1599__SBML_DOT?SBML_DOT__peg_._381.
- 3 Isopentenyldiphosphate + Farnesyldiphosphate -> 3 PPi + 3 H+ + all-trans-Hexaprenyl diphosphate in the cytosol. (2E,6E)-farnesyl-diphosphate:isopentenyl-diphosphate farnesyltranstransferase (adding 3 isopentenyl units) (EC 2.5.1.83), no gene assigned.
- 2 NAD + CoA + Mevalonic acid <-> 2 NADH + 2 H+ + HMG-CoA in the cytosol. (R)-Mevalonate:NAD+ oxidoreductase (CoA-acetylating) (EC 1.1.1.88), encoded by 1599__SBML_DOT?SBML_DOT__peg_._1206.

Subsystem: Terpenoid backbone biosynthesis